AGORA 1.03 Methyloversatilis universalis FAM5: Nucleotide salvage pathway
Organism: Methyloversatilis universalis FAM5
4 reactions and 3 genes.

1. Adenine Phosphoribosyltransferase, EC 2.4.2.7, 2.4.2.8
   Adenine + 5-Phospho-alpha-D-ribose 1-diphosphate -> AMP + Diphosphate  (cytosol)
   Genes: g.3.peg.3439

2. Guanine Phosphoribosyltransferase, EC 2.4.2.22, 2.4.2.7, 2.4.2.8
   Guanine + 5-Phospho-alpha-D-ribose 1-diphosphate -> GMP + Diphosphate  (cytosol)
   Genes: g.3.peg.222

3. Hypoxanthine Phosphoribosyltransferase (Hypoxanthine), EC 2.4.2.8
   Hypoxanthine + 5-Phospho-alpha-D-ribose 1-diphosphate -> IMP + Diphosphate  (cytosol)
   Genes: g.3.peg.222

4. uracil phosphoribosyltransferase, EC 2.4.2.9
   5-Phospho-alpha-D-ribose 1-diphosphate + uracil -> Diphosphate + UMP  (cytosol)
   Genes: (g.3.peg.2181) and (g.3.peg.2181)